Butanoate metabolism in Ochrobactrum anthropi ATCC 49188
Subsystem of AGORA 1.03 Ochrobactrum anthropi ATCC 49188, a genome-scale metabolic model of Ochrobactrum anthropi ATCC 49188. It holds 10 reactions and 16 genes.

1. Acetyl-CoA:acetoacetyl-CoA transferase, reversible (ACACCTr)
   Acetoacetyl-CoA + acetate ⇌ acetoacetate + Acetyl-CoA  (cytosol)
   Genes: g.1468.peg.4348 and g.1468.peg.4348

2. (R)-3-Hydroxybutanoate:NAD+ oxidoreductase (BDH), EC 1.1.1.30
   (R)-3-hydroxybutyrate + NAD+ ⇌ acetoacetate + H+ + NADH  (cytosol)
   Genes: g.1468.peg.208 or g.1468.peg.3017

3. acetoin dehydrogenase complex (ACTNDH)
   (R)-Acetoin + CoA + NAD+ ⇌ acetaldehyde + Acetyl-CoA + H+ + NADH  (cytosol)
   Genes: g.1468.peg.3286 and unknown gene and g.1468.peg.3916 and g.1468.peg.3524

4. Acetyl-CoA:butyrate-CoA transferase, reversible (BUTCTr)
   acetate + Butanoyl-CoA ⇌ Acetyl-CoA + butyrate  (cytosol)
   Genes: g.1468.peg.4348 and g.1468.peg.4348

5. glutaryl-CoA dehydrogenase (GLUTCOADH2)
   FAD + glutaryl-CoA(5-) + H+ → crotonoyl-CoA(4-) + CO2 + FADH2  (cytosol)
   Genes: g.1468.peg.1356

6. acyl-CoA dehydrogenase (butanoyl-CoA) (ACOAD1), EC 1.3.1.44, 1.3.1.9, 1.3.99.2
   crotonoyl-CoA(4-) + H+ + NADH ⇌ Butanoyl-CoA + NAD+  (cytosol)
   Genes: g.1468.peg.2723 or g.1468.peg.1346 or g.1468.peg.3293

7. acyl-CoA dehydrogenase (butanoyl-CoA) (ACOAD1fi)
   Butanoyl-CoA + FAD → crotonoyl-CoA(4-) + FADH2  (cytosol)
   Genes: g.1468.peg.3281

8. Hydroxymethylglutaryl-CoA lyase (HMGL), EC 4.1.3.4
   Hydroxymethylglutaryl-CoA → acetoacetate + Acetyl-CoA  (cytosol)
   Genes: g.1468.peg.3396

9. acetoacetyl-CoA reductase reversible (PHPB2i)
   Acetoacetyl-CoA + H+ + NADPH → (S)-3-hydroxybutanoyl-CoA(4-) + NADP+  (cytosol)
   Genes: (g.1468.peg.4363 or g.1468.peg.569) or (g.1468.peg.569 or g.1468.peg.4363)

10. (S)-3-Hydroxybutanoyl-coa[c] 3-epimerase (3HBCOAE)
   (S)-3-hydroxybutanoyl-CoA(4-) ⇌ (R)-3-hydroxybutanoyl-CoA(4-)  (cytosol)
   Genes: (g.1468.peg.3541 or g.1468.peg.3826) or (g.1468.peg.3826 or g.1468.peg.3541)